AGORA2 Enterococcus faecalis B1851: Glycine, serine, alanine, and threonine metabolism
Organism: Enterococcus faecalis B1851
10 reactions and 8 genes.

1. aspartate kinase, irreversible (ASPKi)
   L-aspartate + ATP -> 4-Phospho-L-aspartate + ADP  (cytosol)
   Genes: 1157381.3.353.peg

2. aspartate-semialdehyde dehydrogenase (ASAD), EC 1.2.1.11
   L-Aspartate 4-semialdehyde + NADP+ + phosphate <-> 4-Phospho-L-aspartate + H+ + NADPH  (cytosol)
   Genes: 1157381.3.1145_2.peg

3. glycine cleavage complex (GCCb), EC 2.1.2.10
   S-Aminomethyldihydrolipoylprotein + 5,6,7,8-Tetrahydrofolate -> Dihydrolipolprotein + 5,10-Methylenetetrahydrofolate + Ammonium  (cytosol)
   Genes: SO5_RS16480 and unknown gene

4. glycine-cleavage complex (GCCc), EC 1.8.1.4
   Dihydrolipolprotein + NAD+ -> H+ + Lipoylprotein + NADH  (cytosol)
   Genes: (unknown gene and SO5_RS16480) or unknown genes and SO5_RS16480)

5. Glycine Hydroxymethyltransferase, Reversible (GHMT2r), EC 2.1.2.1
   L-serine + 5,6,7,8-Tetrahydrofolate <-> Glycine + H2O + 5,10-Methylenetetrahydrofolate  (cytosol)
   Genes: 1157381.3.2352.peg

6. homoserine dehydrogenase (NADH) (HSDx), EC 1.1.1.3
   L-homoserine + NAD+ <-> L-Aspartate 4-semialdehyde + H+ + NADH  (cytosol)
   Genes: 1157381.3.2263.peg

7. homoserine dehydrogenase (NADPH) (HSDy), EC 1.1.1.3
   L-homoserine + NADP+ <-> L-Aspartate 4-semialdehyde + H+ + NADPH  (cytosol)
   Genes: 1157381.3.2263.peg

8. homoserine kinase (HSK), EC 2.7.1.39
   ATP + L-homoserine -> ADP + H+ + O-phosphonato-L-homoserine(2-)  (cytosol)
   Genes: 1157381.3.2261_6.peg

9. Threonine Synthase (THRS), EC 4.2.3.1
   H2O + O-phosphonato-L-homoserine(2-) -> phosphate + L-threonine  (cytosol)
   Genes: 1157381.3.2262.peg

10. serine-pyruvate aminotransferase (SPTc), EC 2.6.1.51
   Pyruvate + L-serine <-> L-alanine + 3-hydroxypyruvate  (cytosol)
   Genes: SO5_RS19075 and SO5_RS19075

Genes: 1157381.3.1145_2.peg, 1157381.3.353.peg, SO5_RS16480, 1157381.3.2352.peg, 1157381.3.2263.peg, 1157381.3.2261_6.peg, SO5_RS19075, 1157381.3.2262.peg